A KEGG organism pathway
Organism: Pseudomonas sp. Y39-6 (Prokaryotes > Bacteria > other Gammaproteobacteria > Pseudomonas) (part 10 of 10)
Projected from a reference pathway through KEGG orthologs, so not all of it need apply to this organism.

Further reactions
- O-Acetyl-L-homoserine <=> L-Homoserine. Acetyl-CoA + L-Homoserine <=> CoA + O-Acetyl-L-homoserine (R01776, EC 2.3.1.31). Catalysed by homoserine O-acetyltransferase/O-succinyltransferase: HXW90_15110, HXW90_29480.
- Quinate <=> 3-Dehydroquinate. Quinate + NAD+ <=> 3-Dehydroquinate + NADH + H+ (R01872, EC 1.1.1.24). Catalysed by quinate/shikimate dehydrogenase (NAD+): HXW90_27460.
- Quinate <=> 3-Dehydroquinate. Quinate + PQQ <=> PQQH2 + 3-Dehydroquinate (R01873, EC 1.1.5.8). Catalysed by quinate dehydrogenase (quinone): HXW90_24200.
- O-Acetyl-L-homoserine <=> L-Homocysteine. O-Acetyl-L-homoserine + Thiosulfate + Thioredoxin + H+ <=> L-Homocysteine + Sulfite + Thioredoxin disulfide + Acetate (R02026). Catalysed by cystathionine gamma-synthase: HXW90_03730; O-acetylhomoserine (thiol)-lyase: HXW90_02265.
- Imidazole-4-acetaldehyde <=> Imidazole-4-acetate. Imidazole-4-acetaldehyde + NAD+ + H2O <=> Imidazole-4-acetate + NADH + H+ (R04065, EC 1.2.1.3). Catalysed by aldehyde dehydrogenase (NAD+): HXW90_10600, HXW90_11560, HXW90_12080.
- Mannitol <=> D-Mannitol 1-phosphate. D-Mannitol 1-phosphate + H2O <=> Mannitol + Orthophosphate (R02167, EC 3.1.3.22). Catalysed by mannitol-1-/sugar-/sorbitol-6-phosphatase: HXW90_21140.
- (S)-Lactaldehyde <=> Methylglyoxal. (S)-Lactaldehyde + NAD+ <=> Methylglyoxal + NADH + H+ (R10715, EC 1.1.1.6). Catalysed by glycerol dehydrogenase: HXW90_20545.
- Nicotinamide-beta-riboside <=> Nicotinamide D-ribonucleotide. Nicotinamide D-ribonucleotide + H2O <=> Nicotinamide-beta-riboside + Orthophosphate (R02323, EC 3.1.3.5). Catalysed by 5'-nucleotidase: HXW90_09260; 5'/3'-nucleotidase: surE.
- Nicotinamide D-ribonucleotide <=> NAD+. NAD+ + H2O <=> AMP + Nicotinamide D-ribonucleotide (R00103, EC 3.6.1.22, 3.6.1.9). Catalysed by NAD+ diphosphatase: nudC; nucleoside triphosphate diphosphatase: mazG.
- Nicotinamide D-ribonucleotide <=> NAD+. ATP + Nicotinamide D-ribonucleotide <=> Diphosphate + NAD+ (R00137, EC 2.7.7.18). Catalysed by nicotinate-nucleotide adenylyltransferase: nadD.
- Nicotinamide D-ribonucleotide <=> Nicotinate D-ribonucleotide. Nicotinamide D-ribonucleotide + H2O <=> Nicotinate D-ribonucleotide + Ammonia (R02322, EC 3.5.1.42). Catalysed by nicotinamide-nucleotide amidase: HXW90_06645.
- Deoxyuridine <=> dUMP. dUMP + H2O <=> Deoxyuridine + Orthophosphate (R02102, EC 3.1.3.5). Catalysed by 5'-nucleotidase: HXW90_09260; 5'/3'-nucleotidase: surE.
- (R)-S-Lactoylglutathione <=> Methylglyoxal. (R)-S-Lactoylglutathione <=> Glutathione + Methylglyoxal (R02530, EC 4.4.1.5). Catalysed by lactoylglutathione lyase: gloA (HXW90_15875).
- 2-Keto-D-gluconic acid <=> 6-Phospho-2-dehydro-D-gluconate. ATP + 2-Keto-D-gluconic acid <=> ADP + 6-Phospho-2-dehydro-D-gluconate (R02658, EC 2.7.1.13). Catalysed by dehydrogluconokinase: HXW90_13525.
- beta-D-Fructose 6-phosphate <=> alpha-D-Glucose 6-phosphate. alpha-D-Glucose 6-phosphate <=> beta-D-Fructose 6-phosphate (R02740, EC 5.3.1.9). Catalysed by glucose-6-phosphate isomerase: pgi.
- 2-Deoxy-D-ribose 5-phosphate <=> Deoxyribose. 2-Deoxy-D-ribose 5-phosphate + ADP <=> Deoxyribose + ATP (R02750, EC 2.7.1.15). Catalysed by ribokinase: rbsK.
- 3-Oxoacyl-[acyl-carrier protein] <=> (3R)-3-Hydroxyacyl-[acyl-carrier protein]. (3R)-3-Hydroxyacyl-[acyl-carrier protein] + NADP+ <=> 3-Oxoacyl-[acyl-carrier protein] + NADPH + H+ (R02767, EC 1.1.1.100). Catalysed by 3-oxoacyl-[acyl-carrier protein] reductase: fabG, HXW90_03110, HXW90_14565, HXW90_16860, HXW90_23730, HXW90_27160, HXW90_27210.
- (3R)-3-Hydroxyacyl-[acyl-carrier protein] <=> trans-2,3-Dehydroacyl-[acyl-carrier protein]. (3R)-3-Hydroxyacyl-[acyl-carrier protein] <=> trans-2,3-Dehydroacyl-[acyl-carrier protein] + H2O (R10208, EC 4.2.1.59). Catalysed by 3-hydroxyacyl-[acyl-carrier protein] dehydratase / trans-2-decenoyl-[acyl-carrier protein] isomerase: fabA; 3-hydroxyacyl-[acyl-carrier-protein] dehydratase: fabZ.
- UDP-N-acetylmuramoyl-L-alanine <=> UDP-N-acetylmuramoyl-L-alanyl-D-glutamate. ATP + UDP-N-acetylmuramoyl-L-alanine + D-Glutamate <=> ADP + Orthophosphate + UDP-N-acetylmuramoyl-L-alanyl-D-glutamate (R02783, EC 6.3.2.9). Catalysed by UDP-N-acetylmuramoylalanine--D-glutamate ligase: HXW90_05325.
- UDP-N-acetylmuramoyl-L-alanyl-gamma-D-glutamyl-L-lysine <=> UDPMurNAc(oyl-L-Ala-D-gamma-Glu-L-Lys-D-Ala-D-Ala). ATP + UDP-N-acetylmuramoyl-L-alanyl-gamma-D-glutamyl-L-lysine + D-Alanyl-D-alanine <=> ADP + Orthophosphate + UDPMurNAc(oyl-L-Ala-D-gamma-Glu-L-Lys-D-Ala-D-Ala) (R04573, EC 6.3.2.10). Catalysed by UDP-N-acetylmuramoyl-tripeptide--D-alanyl-D-alanine ligase: HXW90_05315.
- UDPMurNAc(oyl-L-Ala-D-gamma-Glu-L-Lys-D-Ala-D-Ala) <=> MurAc(oyl-L-Ala-D-gamma-Glu-L-Lys-D-Ala-D-Ala)-diphospho-undecaprenol. UDPMurNAc(oyl-L-Ala-D-gamma-Glu-L-Lys-D-Ala-D-Ala) + di-trans,poly-cis-Undecaprenyl phosphate <=> UMP + MurAc(oyl-L-Ala-D-gamma-Glu-L-Lys-D-Ala-D-Ala)-diphospho-undecaprenol (R05629, EC 2.7.8.13). Catalysed by phospho-N-acetylmuramoyl-pentapeptide-transferase: HXW90_05320.
- MurAc(oyl-L-Ala-D-gamma-Glu-L-Lys-D-Ala-D-Ala)-diphospho-undecaprenol <=> Undecaprenyl-diphospho-N-acetylmuramoyl-(N-acetylglucosamine)-L-alanyl-gamma-D-glutamyl-L-lysyl-D-alanyl-D-alanine. MurAc(oyl-L-Ala-D-gamma-Glu-L-Lys-D-Ala-D-Ala)-diphospho-undecaprenol + UDP-N-acetyl-alpha-D-glucosamine <=> Undecaprenyl-diphospho-N-acetylmuramoyl-(N-acetylglucosamine)-L-alanyl-gamma-D-glutamyl-L-lysyl-D-alanyl-D-alanine + UDP (R05662, EC 2.4.1.227). Catalysed by UDP-N-acetylglucosamine--N-acetylmuramyl-(pentapeptide) pyrophosphoryl-undecaprenol N-acetylglucosamine transferase: murG.
- XTP <=> Xanthosine 5'-phosphate. XTP + H2O <=> Xanthosine 5'-phosphate + Diphosphate (R02720, EC 3.6.1.66). Catalysed by XTP/dITP diphosphohydrolase: rdgB.
- Pantetheine <=> Pantetheine 4'-phosphate. ATP + Pantetheine <=> ADP + Pantetheine 4'-phosphate (R02971, EC 2.7.1.33). Catalysed by type III pantothenate kinase: HXW90_28400.
- UDP-N-acetylmuramoyl-L-alanine <=> UDP-N-acetylmuramate. ATP + UDP-N-acetylmuramate + L-Alanine <=> ADP + Orthophosphate + UDP-N-acetylmuramoyl-L-alanine (R03193, EC 6.3.2.8). Catalysed by UDP-N-acetylmuramate--alanine ligase: murC (HXW90_05340).
- O-Acetyl-L-homoserine <=> L-Cystathionine. O-Acetyl-L-homoserine + L-Cysteine <=> L-Cystathionine + Acetate (R03217, EC 2.5.1.48). Catalysed by cystathionine gamma-synthase: HXW90_03730.
- 4-Trimethylammoniobutanal <=> 4-Trimethylammoniobutanoate. 4-Trimethylammoniobutanal + NAD+ + H2O <=> 4-Trimethylammoniobutanoate + NADH + H+ (R03283, EC 1.2.1.3). Catalysed by aldehyde dehydrogenase (NAD+): HXW90_10600, HXW90_11560, HXW90_12080.
- 2-Carboxy-2,5-dihydro-5-oxofuran-2-acetate <=> 3-Carboxy-cis,cis-muconate (R03307, EC 5.5.1.2). Catalysed by 3-carboxy-cis,cis-muconate cycloisomerase: HXW90_07515.
- 3-Carboxy-cis,cis-muconate <=> 3,4-Dihydroxybenzoate. 3,4-Dihydroxybenzoate + Oxygen <=> 3-Carboxy-cis,cis-muconate (R01631, EC 1.13.11.3). Catalysed by protocatechuate 3,4-dioxygenase, alpha subunit: pcaG (HXW90_07505), pcaG (HXW90_10120); protocatechuate 3,4-dioxygenase, beta subunit: pcaH (HXW90_07500), pcaH (HXW90_10115).
- 3-(2,3-Dihydroxyphenyl)propanoate <=> 2-Hydroxy-6-oxonona-2,4-diene-1,9-dioate. 3-(2,3-Dihydroxyphenyl)propanoate + Oxygen <=> 2-Hydroxy-6-oxonona-2,4-diene-1,9-dioate (R04376, EC 1.13.11.16). Catalysed by 2,3-dihydroxyphenylpropionate 1,2-dioxygenase: mhpB.
- 2-Carboxy-2,5-dihydro-5-oxofuran-2-acetate <=> 2-Oxo-2,3-dihydrofuran-5-acetate. 2-Carboxy-2,5-dihydro-5-oxofuran-2-acetate <=> 2-Oxo-2,3-dihydrofuran-5-acetate + CO2 (R03470, EC 4.1.1.44). Catalysed by 4-carboxymuconolactone decarboxylase: HXW90_04915, pcaC (HXW90_07525), HXW90_10760, HXW90_11565, HXW90_12400.
- 3'-AMP <=> Adenosine. 3'-AMP + H2O <=> Adenosine + Orthophosphate (R01562, EC 3.1.3.6). Catalysed by 5'/3'-nucleotidase: surE.
- 3'-UMP <=> Uridine. 3'-UMP + H2O <=> Uridine + Orthophosphate (R01877, EC 3.1.3.6). Catalysed by 5'/3'-nucleotidase: surE.
- Carbamate <=> Carbamoyl phosphate. ATP + Carbamate <=> ADP + Carbamoyl phosphate (R01395, EC 2.7.2.2, 6.3.5.5). Catalysed by carbamate kinase: arcC; carbamoyl-phosphate synthase large subunit: carB; carbamoyl-phosphate synthase small subunit: carA.
- D-Allose 6-phosphate <=> D-Allulose 6-phosphate (R09030, EC 5.3.1.6). Catalysed by ribose 5-phosphate isomerase B: rpiB.
- Hydrogen selenide <=> Selenophosphoric acid. ATP + Hydrogen selenide + H2O <=> AMP + Selenophosphoric acid + Orthophosphate (R03595, EC 2.7.9.3). Catalysed by selenide, water dikinase: selD (HXW90_11030).
- Glutaminyl-tRNA <=> L-Glutamine. ATP + L-Glutamine + tRNA(Gln) <=> AMP + Diphosphate + Glutaminyl-tRNA (R03652, EC 6.1.1.18). Catalysed by glutaminyl-tRNA synthetase: HXW90_19115.
- 5,6-Dihydroxyindole <=> Indole-5,6-quinone. 2 5,6-Dihydroxyindole + Oxygen <=> 2 Indole-5,6-quinone + 2 H2O (R04884, EC 1.14.18.1). Catalysed by tyrosinase: HXW90_29015.
- Phylloquinone <=> Phylloquinol. Phylloquinone + NADH + H+ <=> Phylloquinol + NAD+ (R03816, EC 1.6.5.2). Catalysed by NAD(P)H dehydrogenase (quinone): HXW90_13780, HXW90_27980; NAD(P)H dehydrogenase (quinone): wrbA.
- Glutaminyl-tRNA <=> L-Glutamyl-tRNA(Gln). Glutaminyl-tRNA + L-Glutamate + Orthophosphate + ADP <=> L-Glutamyl-tRNA(Gln) + L-Glutamine + ATP + H2O (R03905, EC 6.3.5.7). Catalysed by aspartyl-tRNA(Asn)/glutamyl-tRNA(Gln) amidotransferase subunit A: gatA (HXW90_04935), HXW90_06095, HXW90_19845; aspartyl-tRNA(Asn)/glutamyl-tRNA(Gln) amidotransferase subunit B: gatB (HXW90_04930); aspartyl-tRNA(Asn)/glutamyl-tRNA(Gln) amidotransferase subunit C: gatC (HXW90_04940).
- 3'-CMP <=> Cytidine. 3'-CMP + H2O <=> Cytidine + Orthophosphate (R02370, EC 3.1.3.6). Catalysed by 5'/3'-nucleotidase: surE.
- 2-Hydroxyglutarate <=> 2-Hydroxyglutaryl-CoA. Acetyl-CoA + 2-Hydroxyglutarate <=> Acetate + 2-Hydroxyglutaryl-CoA (R04000, EC 2.8.3.12). Catalysed by glutaconate CoA-transferase, subunit B: HXW90_07490.
- 3-Hydroxyisovaleryl-CoA <=> 3-Methylcrotonyl-CoA. 3-Hydroxyisovaleryl-CoA <=> 3-Methylcrotonyl-CoA + H2O (R04137, EC 4.2.1.17). Catalysed by enoyl-CoA hydratase: HXW90_15680, HXW90_19245; 3-hydroxyacyl-CoA dehydrogenase / enoyl-CoA hydratase / 3-hydroxybutyryl-CoA epimerase: HXW90_23805; 3-hydroxyacyl-CoA dehydrogenase / enoyl-CoA hydratase / 3-hydroxybutyryl-CoA epimerase / enoyl-CoA isomerase: fadB.
- 2-Aminoethylphosphonate <=> Phosphonoacetaldehyde. 2-Aminoethylphosphonate + Pyruvate <=> Phosphonoacetaldehyde + L-Alanine (R04152, EC 2.6.1.37). Catalysed by 2-aminoethylphosphonate-pyruvate transaminase: HXW90_19290.
- (2S,3S)-3-Hydroxy-2-methylbutanoyl-CoA <=> 2-Methylacetoacetyl-CoA. (2S,3S)-3-Hydroxy-2-methylbutanoyl-CoA + NAD+ <=> 2-Methylacetoacetyl-CoA + NADH + H+ (R04203, EC 1.1.1.35). Catalysed by 3-hydroxyacyl-CoA dehydrogenase / enoyl-CoA hydratase / 3-hydroxybutyryl-CoA epimerase: HXW90_23805; 3-hydroxyacyl-CoA dehydrogenase / enoyl-CoA hydratase / 3-hydroxybutyryl-CoA epimerase / enoyl-CoA isomerase: fadB.
- (2S,3S)-3-Hydroxy-2-methylbutanoyl-CoA <=> 2-Methylbut-2-enoyl-CoA. (2S,3S)-3-Hydroxy-2-methylbutanoyl-CoA <=> 2-Methylbut-2-enoyl-CoA + H2O (R04204, EC 4.2.1.17). Catalysed by enoyl-CoA hydratase: HXW90_15680, HXW90_19245; 3-hydroxyacyl-CoA dehydrogenase / enoyl-CoA hydratase / 3-hydroxybutyryl-CoA epimerase: HXW90_23805; 3-hydroxyacyl-CoA dehydrogenase / enoyl-CoA hydratase / 3-hydroxybutyryl-CoA epimerase / enoyl-CoA isomerase: fadB.
- 2-Methylbut-2-enoyl-CoA <=> (S)-2-Methylbutanoyl-CoA. (S)-2-Methylbutanoyl-CoA + Acceptor <=> 2-Methylbut-2-enoyl-CoA + Reduced acceptor (R03172, EC 1.3.8.1, 1.3.8.7). Catalysed by butyryl-CoA dehydrogenase: HXW90_14485, HXW90_15685; acyl-CoA dehydrogenase: HXW90_16630, HXW90_19175.
- 2-Pyrone-4,6-dicarboxylate <=> (1E)-4-Oxobut-1-ene-1,2,4-tricarboxylate. 2-Pyrone-4,6-dicarboxylate + H2O <=> (1E)-4-Oxobut-1-ene-1,2,4-tricarboxylate (R04277, EC 3.1.1.57). Catalysed by 2-pyrone-4,6-dicarboxylate lactonase: HXW90_10750.
- 4-Hydroxyphenylethanol <=> 4-Hydroxyphenylacetaldehyde. 4-Hydroxyphenylethanol + NAD+ <=> 4-Hydroxyphenylacetaldehyde + NADH + H+ (R04304, EC 1.1.1.90). Catalysed by aryl-alcohol dehydrogenase: HXW90_20425.
- 3-(3-Hydroxyphenyl)propanoic acid <=> 3-(2,3-Dihydroxyphenyl)propanoate. 3-(3-Hydroxyphenyl)propanoic acid + Oxygen + NADH + H+ <=> 3-(2,3-Dihydroxyphenyl)propanoate + H2O + NAD+ (R06786, EC 1.14.13.127). Catalysed by 3-(3-hydroxy-phenyl)propionate hydroxylase: HXW90_10625.
- 5-Hydroxyindoleacetaldehyde <=> 5-Hydroxyindoleacetate. 5-Hydroxyindoleacetaldehyde + NAD+ + H2O <=> 5-Hydroxyindoleacetate + H+ + NADH (R04903, EC 1.2.1.3). Catalysed by aldehyde dehydrogenase (NAD+): HXW90_10600, HXW90_11560, HXW90_12080.
- Se-Methyl-L-selenocysteine <=> Methaneselenol. Se-Methyl-L-selenocysteine + H2O <=> Pyruvate + Ammonia + Methaneselenol (R09366, EC 4.4.1.1). Catalysed by cystathionine gamma-lyase: HXW90_16445.
- L-Selenocysteine <=> L-Selenocystathionine. O-Phosphorylhomoserine + L-Selenocysteine <=> L-Selenocystathionine + Orthophosphate (R04944, EC 2.5.1.48). Catalysed by cystathionine gamma-synthase: HXW90_03730.
- L-Selenocystathionine <=> Selenohomocysteine. L-Selenocystathionine + H2O <=> Selenohomocysteine + Ammonia + Pyruvate (R04941, EC 4.4.1.13). Catalysed by cysteine-S-conjugate beta-lyase: HXW90_13880.
- Selenohomocysteine <=> L-Selenomethionine. Selenohomocysteine + 5-Methyltetrahydropteroyltri-L-glutamate <=> L-Selenomethionine + Tetrahydropteroyltri-L-glutamate (R09365, EC 2.1.1.13, 2.1.1.14). Catalysed by 5-methyltetrahydrofolate--homocysteine methyltransferase: metH; 5-methyltetrahydropteroyltriglutamate--homocysteine methyltransferase: metE.
- L-Selenomethionine <=> Methaneselenol. L-Selenomethionine + H2O <=> Methaneselenol + Ammonia + 2-Oxobutanoate (R04770, EC 4.4.1.1, 4.4.1.11). Catalysed by cystathionine gamma-lyase: HXW90_16445; methionine-gamma-lyase: HXW90_17270.
- L-Selenomethionine <=> Selenomethionyl-tRNA(Met). ATP + L-Selenomethionine + tRNA(Met) <=> AMP + Diphosphate + Selenomethionyl-tRNA(Met) (R04773, EC 6.1.1.10). Catalysed by methionyl-tRNA synthetase: metG (HXW90_06525), HXW90_14125.
- L-Selenocysteine <=> L-Selenocystathionine. O-Succinyl-L-homoserine + L-Selenocysteine <=> L-Selenocystathionine + Succinate (R04946, EC 2.5.1.48). Catalysed by cystathionine gamma-synthase: HXW90_03730.
- Guanosine 3'-phosphate <=> Guanosine. Guanosine 3'-phosphate + H2O <=> Guanosine + Orthophosphate (R02148, EC 3.1.3.6). Catalysed by 5'/3'-nucleotidase: surE.
- Ethanol <=> Acetaldehyde. Ethanol + 2 Ferricytochrome c <=> 2 Ferrocytochrome c + Acetaldehyde + 2 H+ (R05198, EC 1.1.2.8). Catalysed by alcohol dehydrogenase (cytochrome c): HXW90_19605, HXW90_19630.
- trans-3-Chloroacrylic acid <=> trans-3-Chloroallyl aldehyde. trans-3-Chloroallyl aldehyde + H2O <=> trans-3-Chloroacrylic acid + 2 H+ (R05237, EC 1.2.1.3). Catalysed by aldehyde dehydrogenase (NAD+): HXW90_10600, HXW90_11560, HXW90_12080.
- trans-3-Chloroallyl aldehyde <=> trans-3-Chloro-2-propene-1-ol. trans-3-Chloro-2-propene-1-ol + NAD+ <=> trans-3-Chloroallyl aldehyde + NADH + H+ (R05233, EC 1.1.1.1). Catalysed by S-(hydroxymethyl)glutathione dehydrogenase / alcohol dehydrogenase: HXW90_07180, HXW90_20535; alcohol dehydrogenase, propanol-preferring: adhP, HXW90_14870, HXW90_20600; alcohol dehydrogenase: yiaY.
- cis-3-Chloroacrylic acid <=> cis-3-Chloroallyl aldehyde. cis-3-Chloroallyl aldehyde + H2O <=> cis-3-Chloroacrylic acid + 2 H+ (R05238, EC 1.2.1.3). Catalysed by aldehyde dehydrogenase (NAD+): HXW90_10600, HXW90_11560, HXW90_12080.
- cis-3-Chloroallyl aldehyde <=> cis-3-Chloro-2-propene-1-ol. cis-3-Chloro-2-propene-1-ol + NAD+ <=> cis-3-Chloroallyl aldehyde + NADH + H+ (R05234, EC 1.1.1.1). Catalysed by S-(hydroxymethyl)glutathione dehydrogenase / alcohol dehydrogenase: HXW90_07180, HXW90_20535; alcohol dehydrogenase, propanol-preferring: adhP, HXW90_14870, HXW90_20600; alcohol dehydrogenase: yiaY.
- Chloroacetic acid <=> Chloroacetaldehyde. Chloroacetaldehyde + NAD+ + H2O <=> Chloroacetic acid + NADH + H+ (R05286, EC 1.2.1.3). Catalysed by aldehyde dehydrogenase (NAD+): HXW90_10600, HXW90_11560, HXW90_12080.
- Chloroacetaldehyde <=> 2-Chloroethanol. 2-Chloroethanol + 2 Ferricytochrome c <=> Chloroacetaldehyde + 2 Ferrocytochrome c + 2 H+ (R05285, EC 1.1.2.8). Catalysed by alcohol dehydrogenase (cytochrome c): HXW90_19605, HXW90_19630.
- D-Galactarate <=> 5-Dehydro-4-deoxy-D-glucarate. D-Galactarate <=> 5-Dehydro-4-deoxy-D-glucarate + H2O (R05608, EC 4.2.1.42). Catalysed by galactarate dehydratase: garD (HXW90_04905).
- Cobalt-precorrin 3 <=> Cobalt-precorrin 4. Cobalt-precorrin 3 + S-Adenosyl-L-methionine <=> Cobalt-precorrin 4 + S-Adenosyl-L-homocysteine (R05809, EC 2.1.1.131). Catalysed by cobalt-precorrin 5A hydrolase / cobalt-factor III methyltransferase / precorrin-3B C17-methyltransferase: cobJ.
- L-Allothreonine <=> Glycine. L-Allothreonine <=> Glycine + Acetaldehyde (R06171, EC 4.1.2.48). Catalysed by threonine aldolase: ltaE, HXW90_28950.
- 4-Fluorocatechol <=> 3-Fluoro-cis,cis-muconate. 4-Fluorocatechol + Oxygen <=> 3-Fluoro-cis,cis-muconate (R08115, EC 1.13.11.1). Catalysed by catechol 1,2-dioxygenase: catA.
- 3-Fluoro-cis,cis-muconate <=> 4-Fluoromuconolactone (R08116, EC 5.5.1.1). Catalysed by muconate cycloisomerase: HXW90_26470.
- 1D-chiro-Inositol <=> 1-Keto-D-chiro-inositol. 1D-chiro-Inositol + NAD+ <=> 1-Keto-D-chiro-inositol + NADH + H+ (R09951, EC 1.1.1.369). Catalysed by myo-inositol 2-dehydrogenase / D-chiro-inositol 1-dehydrogenase: HXW90_17155.
- Linamarin <=> Acetone cyanohydrin. Linamarin + H2O <=> Acetone cyanohydrin + beta-D-Glucose (R10040, EC 3.2.1.21). Catalysed by beta-glucosidase: bglX.
- Propane-1,2-diol <=> Hydroxyacetone. Propane-1,2-diol + NAD+ <=> Hydroxyacetone + NADH + H+ (R10717, EC 1.1.1.6). Catalysed by glycerol dehydrogenase: HXW90_20545.
- (2-Amino-1-hydroxyethyl)phosphonate <=> Glycine. (2-Amino-1-hydroxyethyl)phosphonate + Oxygen <=> Glycine + Orthophosphate (R10722, EC 1.13.11.78). Catalysed by 2-amino-1-hydroxyethylphosphonate dioxygenase (glycine-forming): HXW90_29670.
- L-Allothreonine <=> L-2-Amino-3-oxobutanoic acid. L-Allothreonine + NADP+ <=> L-2-Amino-3-oxobutanoic acid + NADPH + H+ (R10851, EC 1.1.1.381). Catalysed by 3-hydroxy acid dehydrogenase / malonic semialdehyde reductase: HXW90_02755, HXW90_21605.
- (S)-2-Aminobutanoate <=> 2-Oxobutanoate. (S)-2-Aminobutanoate + 2-Oxoglutarate <=> 2-Oxobutanoate + L-Glutamate (R10991, EC 2.6.1.42). Catalysed by branched-chain amino acid aminotransferase: HXW90_19730.
- (S)-2-Aminobutanoate <=> gamma-L-Glutamyl-L-2-aminobutyrate. ATP + L-Glutamate + (S)-2-Aminobutanoate <=> ADP + Orthophosphate + gamma-L-Glutamyl-L-2-aminobutyrate (R10993, EC 6.3.2.2). Catalysed by glutamate---cysteine ligase: HXW90_01190.
- gamma-L-Glutamyl-L-2-aminobutyrate <=> Ophthalmate. ATP + gamma-L-Glutamyl-L-2-aminobutyrate + Glycine <=> ADP + Orthophosphate + Ophthalmate (R10994, EC 6.3.2.3). Catalysed by glutathione synthase: gshB.
- H. pylori KDO2-lipid IVA <=> Stearoyl-KDO2-lipid IVA. Octadecanoyl-[acyl-carrier protein] + H. pylori KDO2-lipid IVA <=> Stearoyl-KDO2-lipid IVA + Acyl-carrier protein (R12193, EC 2.3.1.-). Catalysed by Kdo2-lipid IVA lauroyltransferase/acyltransferase: HXW90_00100.
- Acyl-[acyl-carrier protein] <=> Acyl phosphate. Acyl-[acyl-carrier protein] + Orthophosphate <=> Acyl phosphate + Acyl-carrier protein (R12240, EC 2.3.1.274). Catalysed by phosphate acyltransferase: plsX (HXW90_24035).
- Daidzin <=> Daidzein. Daidzin + H2O <=> Daidzein + beta-D-Glucose (R13051, EC 3.2.1.21). Catalysed by beta-glucosidase: bglX.
- 2-Aminoethylphosphonate <=> Phosphonoacetaldehyde. 2-Aminoethylphosphonate + Oxygen + H2O <=> Phosphonoacetaldehyde + Ammonia + Hydrogen peroxide (R13389, EC 1.5.3.27). Catalysed by 2-(methylaminoethyl)phosphonate oxidase: HXW90_29675.
- Acyl-[acyl-carrier protein] + Malonyl-[acyl-carrier protein] <=> 3-Oxoacyl-[acyl-carrier protein] + CO2 + Acyl-carrier protein (R02768, EC 2.3.1.179, 2.3.1.41). Catalysed by 3-oxoacyl-[acyl-carrier-protein] synthase I: HXW90_02110, fabB; 3-oxoacyl-[acyl-carrier-protein] synthase II: HXW90_02095, fabF.

Other genes on the map
- ccoN (HXW90_15790): (GenBank) cytochrome-c oxidase, cbb3-type subunit I [K00404; EC 7.1.1.9]
- ccoN (HXW90_23285): (GenBank) cytochrome-c oxidase, cbb3-type subunit I [K00404; EC 7.1.1.9]
- ccoN (HXW90_23305): (GenBank) cytochrome-c oxidase, cbb3-type subunit I [K00404; EC 7.1.1.9]
- ccoO (HXW90_23290): (GenBank) cytochrome-c oxidase, cbb3-type subunit II [K00405]
- ccoO (HXW90_23310): (GenBank) cytochrome-c oxidase, cbb3-type subunit II [K00405]
- ccoP (HXW90_23300): (GenBank) cytochrome-c oxidase, cbb3-type subunit III [K00406]
- ccoP (HXW90_23320): (GenBank) cytochrome-c oxidase, cbb3-type subunit III [K00406]
- HXW90_15795: cbb3-type cytochrome c oxidase subunit 3 [K00407]
- HXW90_23295: cbb3-type cytochrome c oxidase subunit 3 [K00407]
- HXW90_23315: CcoQ/FixQ family Cbb3-type cytochrome c oxidase assembly chaperone [K00407]
- petA (HXW90_04840): (GenBank) ubiquinol-cytochrome c reductase iron-sulfur subunit [K00411; EC 7.1.1.8]
- HXW90_04845: cytochrome bc complex cytochrome b subunit [K00412]
- HXW90_04850: cytochrome c1 [K00413]
- cydX (HXW90_20065): (GenBank) cytochrome bd-I oxidase subunit CydX [K00424; EC 7.1.1.7]
- HXW90_00995: fatty acid desaturase [K00507; EC 1.14.19.1]
- atpB (HXW90_31330): (GenBank) F0F1 ATP synthase subunit [K02108]
- atpE (HXW90_31325): (GenBank) F0F1 ATP synthase subunit [K02110]
- atpA (HXW90_31310): (GenBank) F0F1 ATP synthase subunit alpha [K02111; EC 7.1.2.2, 7.2.2.1]
- atpD (HXW90_31300): (GenBank) F0F1 ATP synthase subunit beta [K02112; EC 7.1.2.2, 7.2.2.1]
- HXW90_31315: F0F1 ATP synthase subunit delta [K02113]
- HXW90_31295: F0F1 ATP synthase subunit epsilon [K02114]
- atpG (HXW90_31305): (GenBank) F0F1 ATP synthase subunit gamma [K02115]
- HXW90_00345: cytochrome c oxidase assembly protein [K02258]
- ctaD (HXW90_00340): (GenBank) cytochrome c oxidase subunit I [K02274; EC 7.1.1.9]
- coxB (HXW90_00335): (GenBank) cytochrome c oxidase subunit II [K02275; EC 7.1.1.9]
- HXW90_00350: cytochrome c oxidase subunit 3 [K02276; EC 7.1.1.9]
- HXW90_26170: cytochrome o ubiquinol oxidase subunit III [K02299]
- cyoD (HXW90_26165): (GenBank) cytochrome o ubiquinol oxidase subunit IV [K02300]
- waaC (HXW90_02305): (GenBank) lipopolysaccharide heptosyltransferase I [K02841; EC 2.4.99.23]
- waaF (HXW90_02300): (GenBank) lipopolysaccharide heptosyltransferase II [K02843; EC 2.4.99.24]
- HXW90_02310: glycosyltransferase family 4 protein [K02844; EC 2.4.1.-]
- HXW90_02370: O-antigen ligase family protein [K02847; EC 2.4.99.26]
- rfaP (HXW90_02315): (GenBank) lipopolysaccharide core heptose(I) kinase RfaP [K02848; EC 2.7.1.235]
- HXW90_05305: penicillin-binding protein 2 [K03587; EC 3.4.16.4]
- mtgA (HXW90_29530): (GenBank) monofunctional biosynthetic peptidoglycan transglycosylase [K03814; EC 2.4.99.28]
- HXW90_12035: aromatic ring-hydroxylating dioxygenase subunit alpha [K03862; EC 1.14.13.82]
- HXW90_12030: oxidoreductase [K03863]
- HXW90_04515: NAD(P)/FAD-dependent oxidoreductase [K03885; EC 1.6.5.9]
- HXW90_20285: NAD(P)/FAD-dependent oxidoreductase [K03885; EC 1.6.5.9]
- mrcB (HXW90_26650): (GenBank) penicillin-binding protein 1B [K05365; EC 2.4.99.28, 3.4.16.4]
- HXW90_02020: penicillin-binding protein 1A [K05366; EC 2.4.99.28, 3.4.16.4]
- pbpC (HXW90_03080): (GenBank) peptidoglycan glycosyltransferase PbpC [K05367; EC 2.4.99.28]
- pbpC (HXW90_31245): (GenBank) penicillin-binding protein 1C [K05367; EC 2.4.99.28]
- mrdA (HXW90_10365): (GenBank) penicillin-binding protein 2 [K05515; EC 3.4.16.4]
- mrdA (HXW90_27755): (GenBank) penicillin-binding protein 2 [K05515; EC 3.4.16.4]
- HXW90_27735: D-alanyl-D-alanine carboxypeptidase [K07258; EC 3.4.16.4]
- dacB (HXW90_05705): (GenBank) D-alanyl-D-alanine carboxypeptidase/D-alanyl-D-alanine-endopeptidase [K07259; EC 3.4.16.4, 3.4.21.-]
- dacB (HXW90_23495): (GenBank) D-alanyl-D-alanine carboxypeptidase/D-alanyl-D-alanine-endopeptidase [K07259; EC 3.4.16.4, 3.4.21.-]
- HXW90_08200: cache domain-containing protein [K08738]
- HXW90_11730: c-type cytochrome [K08738]
- HXW90_18115: c-type cytochrome [K08738]
- HXW90_26100: cytochrome c family protein [K08738]
- HXW90_19775: lysine N(6)-hydroxylase/L-ornithine N(5)-oxygenase family protein [K10531; EC 1.14.13.195, 1.14.13.196]
- HXW90_24735: AGE family epimerase/isomerase [K18479; EC 5.3.1.31]
- HXW90_29640: haloacid dehalogenase-like hydrolase [K21830; EC 3.1.3.75]
- HXW90_17615: SCP2 sterol-binding domain-containing protein [K24843]
- HXW90_29770: fumarylacetoacetate hydrolase family protein [K29029; EC 5.3.2.2]

This pathway is Metabolic pathways - Pseudomonas sp. Y39-6.
KEGG pathway psyq01100

Modules complete in this genome
- Valine/isoleucine biosynthesis, pyruvate => valine / 2-oxobutanoate => isoleucine (M00019)
- Serine biosynthesis, glycerate-3P => serine (M00020)
- Cysteine biosynthesis, serine => cysteine (M00021)
- Shikimate pathway, phosphoenolpyruvate + erythrose-4P => chorismate (M00022)
- Tryptophan biosynthesis, chorismate => tryptophan (M00023)
- Phenylalanine biosynthesis, chorismate => phenylpyruvate => phenylalanine (M00024)
- Tetrahydrofolate biosynthesis, GTP => THF (M00126)
- Histidine biosynthesis, PRPP => histidine (M00026)
- Ornithine biosynthesis, glutamate => ornithine (M00028)
- Methionine degradation (M00035)
- Pyrimidine degradation, uracil => beta-alanine, thymine => 3-aminoisobutanoate (M00046)
- De novo purine biosynthesis, PRPP + glutamine => IMP (M00048)
- Adenine ribonucleotide biosynthesis, IMP => ADP,ATP (M00049)
- Guanine ribonucleotide biosynthesis, IMP => GDP,GTP (M00050)
- Pyrimidine ribonucleotide biosynthesis, UMP => UDP/UTP,CDP/CTP (M00052)
- Cytochrome c oxidase, cbb3-type (M00156)
- Deoxyribonucleotide biosynthesis, ADP/GDP/CDP/UDP => dATP/dGTP/dCTP/dUTP (M00053)
- Leucine degradation, leucine => acetoacetate + acetyl-CoA (M00036)
- Tyrosine biosynthesis, chorismate => arogenate => tyrosine (M00040)
- beta-Oxidation, acyl-CoA synthesis (M00086)
- CMP-KDO biosynthesis, ribulose-5P => CMP-KDO (M00063)
- Cytochrome bd ubiquinol oxidase (M00153)
- Cysteine biosynthesis, homocysteine + serine => cysteine (M00338)
- Tyrosine degradation, tyrosine => homogentisate (M00044)
- Histidine degradation, histidine => N-formiminoglutamate => glutamate (M00045)
- NADH:quinone oxidoreductase, prokaryotes (M00144)
- Succinate dehydrogenase, prokaryotes (M00149)
- Citrate cycle, first carbon oxidation, oxaloacetate => 2-oxoglutarate (M00010)
- Citrate cycle, second carbon oxidation, 2-oxoglutarate => oxaloacetate (M00011)
- Glycolysis, core module involving three-carbon compounds (M00002)
- Gluconeogenesis, oxaloacetate => fructose-6P (M00003)
- Pentose phosphate pathway (Pentose phosphate cycle) (M00004)
- PRPP biosynthesis, ribose-5P => PRPP (M00005)
- Pentose phosphate pathway, oxidative phase, glucose-6P => ribulose-5P (M00006)
- NAD biosynthesis, aspartate => quinolinate => NAD (M00115)
- Ubiquinone biosynthesis, prokaryotes, chorismate (+ polyprenyl-PP) => ubiquinol (M00117)
- Glutathione biosynthesis, glutamate => glutathione (M00118)
- Pentose phosphate pathway, non-oxidative phase, fructose-6P => ribose-5P (M00007)
- Entner-Doudoroff pathway, glucose-6P => glyceraldehyde-3P + pyruvate (M00008)
- Citrate cycle (TCA cycle, Krebs cycle) (M00009)
- Proline biosynthesis, glutamate => proline (M00015)
- Lysine biosynthesis, succinyl-DAP pathway, aspartate => lysine (M00016)
- Methionine biosynthesis, aspartate => homoserine => methionine (M00017)
- Threonine biosynthesis, aspartate => homoserine => threonine (M00018)
- Coenzyme A biosynthesis, pantothenate => CoA (M00120)
- Cobalamin biosynthesis, cobyrinate a,c-diamide => cobalamin (M00122)
- Biotin biosynthesis, pimeloyl-ACP/CoA => biotin (M00123)
- Pyridoxal phosphate biosynthesis, erythrose-4P => pyridoxal-P (M00124)
- Assimilatory sulfate reduction, sulfate => H2S (M00176)
- Denitrification, nitrate => nitrogen (M00529)
- Trans-cinnamate degradation, trans-cinnamate => acetyl-CoA (M00545)
- Purine degradation, xanthine => urea (M00546)
- Cytochrome bc1 complex respiratory unit (M00151)
- Cytochrome c oxidase, prokaryotes (M00155)
- Benzene degradation, benzene => catechol (M00548)
- UDP-Glc biosynthesis, Glc => UDP-Glc (M00549)
- Galactonate degradation, De Ley-Doudoroff pathway, galactonate => glycerate-3P (M00552)
- Betaine biosynthesis, choline => betaine (M00555)
- Glycine cleavage system (M00621)
- Cytochrome o ubiquinol oxidase (M00417)
- Dissimilatory nitrate reduction, nitrate => ammonia (M00530)
- Anthranilate degradation, anthranilate => catechol (M00637)
- Catechol ortho-cleavage, catechol => 3-oxoadipate (M00568)
- Isoleucine biosynthesis, threonine => 2-oxobutanoate => isoleucine (M00570)
- F-type ATPase, prokaryotes and chloroplasts (M00157)
- Phosphate acetyltransferase-acetate kinase pathway, acetyl-CoA => acetate (M00579)
- Leucine biosynthesis, 2-oxoisovalerate => 2-oxoisocaproate (M00432)
- Fatty acid biosynthesis, initiation (M00082)
- Fatty acid biosynthesis, elongation (M00083)
- Pyruvate oxidation, pyruvate => acetyl-CoA (M00307)
- beta-Oxidation (M00087)
- Phosphatidylethanolamine (PE) biosynthesis, PA => PS => PE (M00093)
- Arginine biosynthesis, ornithine => arginine (M00844)
- dTDP-L-Rha biosynthesis, Glc-1P => dTDP-L-Rha (M00793)
- Arginine succinyltransferase pathway, arginine => glutamate (M00879)
- Lipoic acid biosynthesis, plants and bacteria, octanoyl-ACP => dihydrolipoyl-E2/H (M00881)
- Molybdenum cofactor biosynthesis, GTP => molybdenum cofactor (M00880)
- Pyrimidine deoxyribonucleotide biosynthesis, UDP => dTTP (M00938)
- Betaine degradation, bacteria, betaine => pyruvate (M00975)
- Hydroxyproline degradation, trans-4-hydroxy-L-proline => 2-oxoglutarate (M00948)
- Proline degradation, proline => glutamate (M00970)
- Lysine degradation, bacteria, L-lysine => glutarate => succinate/acetyl-CoA (M00957)
- Guanine ribonucleotide degradation, GMP => Urate (M00959)
- UDP-GlcNAc biosynthesis, prokaryotes, Fru-6P => UDP-GlcNAc (M00909)
- Adenine ribonucleotide degradation, AMP => Urate (M00958)
- Ubiquinone biosynthesis, O2-independent, prokaryotes, chorismate (+ polyprenyl-PP) => ubiquinol (M00989)
- UDP-MurNAc biosynthesis, Fru-6P => UDP-MurNAc (M00995)
- GDP-L-Fuc biosynthesis, GDP-Man => GDP-L-Fuc (M01016)
- PreQ1 biosynthesis, GTP => 7-Aminomethyl-7-deazaguanine (M00988)
- UDP-QuiNAc biosynthesis, UDP-GlcNAc => UDP-QuiNAc (M01009)
- UDP-ManNAcA biosynthesis, UDP-GlcNAc => UDP-ManNAcA (M01014)
- UDP-MurNAc biosynthesis, anhMurNAc => UDP-MurNAc (M00996)
- Methylcitrate cycle (M00982)
- GDP-Man biosynthesis, Fru-6P => GDP-Man (M01000)
